One subsystem of AGORA2 Escherichia coli str K 12 substr MG1655star, a genome-scale metabolic model of Escherichia coli str K 12 substr MG1655star, version 2.01: 15 reactions and 11 genes.

- L-Aspartate 4-semialdehyde + Pyruvate <-> 4-hydroxy-tetrahydrodipicolinate + H2O + H+ in the cytosol. 4-hydroxy-tetrahydrodipicolinate synthase, encoded by 879462.4.2510.peg.
- 4-hydroxy-tetrahydrodipicolinate + H+ + NADH <-> H2O + NAD+ + 2,3,4,5-Tetrahydrodipicolinate in the cytosol. 4-hydroxy-tetrahydrodipicolinate reductase, encoded by 879462.4.24.peg.
- H2O + Succinyl-CoA + 2,3,4,5-Tetrahydrodipicolinate -> CoA + N-Succinyl-2-L-amino-6-oxoheptanedioate in the cytosol. tetrahydrodipicolinate succinylase (EC 2.3.1.117), encoded by 879462.4.163.peg.
- 2-Oxoglutarate + N-Succinyl-LL-2,6-diaminoheptanedioate <-> L-glutamate + N-Succinyl-2-L-amino-6-oxoheptanedioate in the cytosol. succinyldiaminopimelate transaminase (EC 2.6.1.17), encoded by 879462.4.3386_8.peg.
- 5-Aminopentanoate + 2-Oxoglutarate <-> L-glutamate + 5-Oxopentanoate in the cytosol. 5-aminopentanoate:2-oxoglutarate aminotransferase (EC 2.6.1.48), no gene assigned.
- H2O + NAD+ + 5-Oxopentanoate <-> Glutarate + 2 H+ + NADH in the cytosol. glutarate-semialdehyde:NAD+ oxidoreductase (EC 1.2.1.20), no gene assigned.
- ATP + CoA + Glutarate -> ADP + glutaryl-CoA(5-) + phosphate in the cytosol. glutaryl-CoA synthetase (EC 6.2.1.6), no gene assigned.
- H2O + N6-Acetyl-LL-2,6-diaminoheptanedioate <-> LL-2,6-Diaminoheptanedioate + Acetate in the cytosol. N-acetyl-L,L-diaminopimelate deacetylase (EC 3.5.1.47), encoded by 879462.4.3845_17.peg.
- LL-2,6-Diaminoheptanedioate <-> meso-2,6-Diaminoheptanedioate in the cytosol. diaminopimelate epimerase (EC 5.1.1.7), encoded by TAGB_RS19205.
- meso-2,6-Diaminoheptanedioate + H+ -> CO2 + L-lysine in the cytosol. diaminopimelate decarboxylase (EC 4.1.1.20), encoded by 879462.4.2179_21.peg.
- L-lysine <-> (3S)-3,6-Diaminohexanoate in the cytosol. Lysine 2,3-aminomutase (EC 5.4.3.2), encoded by TAGB_RS20950.
- H+ + L-lysine -> 1,5-Diaminopentane + CO2 in the cytosol. lysine decarboxylase (EC 4.1.1.18), encoded by TAGB_RS20875 or TAGB_RS00890.
- 1,5-Diaminopentane + 2-Oxoglutarate -> L-glutamate + H2O + H+ + Piperideine in the cytosol. Cadaverine aminotranferase, no gene assigned.
- 2 H2O + NAD+ + Piperideine -> 5-Aminopentanoate + H+ + NADH in the cytosol. Piperideine dehydrogenase (EC 1.5.1), no gene assigned.
- H2O + N-Succinyl-LL-2,6-diaminoheptanedioate -> LL-2,6-Diaminoheptanedioate + Succinate in the cytosol. succinyl-diaminopimelate desuccinylase (EC 3.5.1.18), encoded by 879462.4.2503.peg.

Genes: 879462.4.24.peg, 879462.4.2510.peg, 879462.4.3845_17.peg, 879462.4.2179_21.peg, TAGB_RS19205, TAGB_RS20950, TAGB_RS20875, TAGB_RS00890, 879462.4.2503.peg, 879462.4.3386_8.peg, 879462.4.163.peg

Subsystem: Lysine metabolism